Lachnobacterium_bovis_C6A12_[LacbovC6A12_FD]-draft (thh32/MiMiC2): stachyose degradation
Organism: Lachnobacterium bovis C6A12
3 reactions and 1 gene.

reaction | equation | compartment | EC | gene rule | PMID
ATP:D-galactose 1-phosphotransferase | ATP + Galactose => H+ + ADP + D-Galactose 1-phosphate | cytosol | 2.7.1.6 | scaffold00005_117942_119021 | -
ATP:D-galactose 1-phosphotransferase | ATP + beta D-Galactose => H+ + ADP + D-Galactose 1-phosphate | cytosol | 2.7.1.6 | scaffold00005_117942_119021 | -
ATP:D-galactose 1-phosphotransferase | ATP + alpha-D-Galactose => H+ + ADP + D-Galactose 1-phosphate | cytosol | 2.7.1.6 | scaffold00005_117942_119021 | -